One subsystem of B2M13 (sirno/niche_expansion_data), a genome-scale metabolic model of an organism or community that the file does not name: 3 reactions and 4 genes.
The model file names no subsystems; reactions are grouped by the subsystem or pathway that their identifiers have in BiGG, VMH, KEGG or MetaCyc, so a group may be only a fragment of its pathway.

reaction | equation | compartment | EC | gene rule | PMID
Acyl-CoA dehydrogenase (butanoyl-CoA) | Crotonoyl-CoA + H+ + Nicotinamide adenine dinucleotide - reduced → Butanoyl-CoA + Nicotinamide adenine dinucleotide | cytosol | 1.3.99.2 | SEED_fig_6666666_289157_peg_645 | -
Acyl-CoA dehydrogenase (hexanoyl-CoA) | H+ + Trans-Hex-2-enoyl-CoA + Nicotinamide adenine dinucleotide - reduced → Hexanoyl-CoA (n-C6:0CoA) + Nicotinamide adenine dinucleotide | cytosol | 1.3.1.44 | SEED_fig_6666666_289157_peg_46 or SEED_fig_6666666_289157_peg_645 | -
Fatty acid  CoA ligase  tetradecanoate | ATP + Coenzyme A + Tetradecanoate (n-C14:0) → AMP + Diphosphate + Tetradecanoyl-CoA (n-C14:0CoA) | cytosol | - | SEED_fig_6666666_289157_peg_3220 or SEED_fig_6666666_289157_peg_642 | -

Subsystem: Fatty Acid Degradation